Transport in Nonlabens dokdonensis DSW-6
Subsystem of KBase model GCF_000332115.1, a genome-scale metabolic model of Nonlabens dokdonensis DSW-6. It holds 51 reactions and 27 genes.
The model file names no subsystems; reactions are grouped by the subsystem or pathway that their identifiers have in BiGG, VMH, KEGG or MetaCyc, so a group may be only a fragment of its pathway.

1. ADNt2r
   H+ [extracellular space] + Adenosine [extracellular space] <-> H+ [cytosol] + Adenosine [cytosol]
   Genes: DDD_RS04885

2. Transport of dicarboxylates, extracellular, EC 2.A.56.-.-
   H+ [extracellular space] + Fumarate [extracellular space] <-> H+ [cytosol] + Fumarate [cytosol]
   Genes: DDD_RS01595

3. Transport of succinate, extracellular, EC 2.A.56.-.-
   Succinate [extracellular space] + H+ [extracellular space] <-> Succinate [cytosol] + H+ [cytosol]
   Genes: DDD_RS01595

4. Lead (Pb+2) ABC transporter
   H2O [cytosol] + ATP [cytosol] + Pb [cytosol] -> ADP [cytosol] + Phosphate [cytosol] + H+ [cytosol] + Pb [extracellular space]
   Genes: DDD_RS03515 and DDD_RS03460 and DDD_RS05600

5. oligopeptide-transporting ATPase, EC 3.6.3.23, 3.A.1.5.-
   H2O [cytosol] + ATP [cytosol] + L-alanylglycine [extracellular space] -> ADP [cytosol] + Phosphate [cytosol] + H+ [cytosol] + L-alanylglycine [cytosol]
   Genes: DDD_RS09650 or DDD_RS16415 or DDD_RS11030

6. deoxyuridine transport in via proton symport
   H+ [extracellular space] + Deoxyuridine [extracellular space] <-> H+ [cytosol] + Deoxyuridine [cytosol]
   Genes: DDD_RS04885

7. Dipeptide transport via ABC system (ala-thr), EC 3.A.1.5.-
   H2O [cytosol] + ATP [cytosol] + ala-L-Thr-L [extracellular space] -> ADP [cytosol] + Phosphate [cytosol] + H+ [cytosol] + ala-L-Thr-L [cytosol]
   Genes: DDD_RS09650 or DDD_RS16415 or DDD_RS11030

8. phosphate ABC transporter permease protein
   PPi [cytosol] + H+ [cytosol] -> PPi [extracellular space] + H+ [extracellular space]
   Genes: DDD_RS08450

9. Dipeptide transport via ABC system (ala-glu), EC 3.A.1.5.-
   H2O [cytosol] + ATP [cytosol] + ala-L-glu-L [extracellular space] -> ADP [cytosol] + Phosphate [cytosol] + H+ [cytosol] + ala-L-glu-L [cytosol]
   Genes: DDD_RS09650 or DDD_RS16415 or DDD_RS11030

10. INSt2r
   H+ [extracellular space] + Inosine [extracellular space] <-> H+ [cytosol] + Inosine [cytosol]
   Genes: DDD_RS04885

11. Transport of cytidine, extracellular
   H+ [extracellular space] + Cytidine [extracellular space] <-> H+ [cytosol] + Cytidine [cytosol]
   Genes: DDD_RS04885

12. Transport of thymidine, extracellular
   H+ [extracellular space] + Thymidine [extracellular space] <-> H+ [cytosol] + Thymidine [cytosol]
   Genes: DDD_RS04885

13. oligopeptide-transporting ATPase, EC 3.6.3.23, 3.A.1.5.-
   H2O [cytosol] + ATP [cytosol] + Cys-Gly [extracellular space] -> ADP [cytosol] + Phosphate [cytosol] + H+ [cytosol] + Cys-Gly [cytosol]
   Genes: DDD_RS09650 or DDD_RS16415 or DDD_RS11030

14. Ammonia transport via diffusion
   NH3 [extracellular space] <-> NH3 [cytosol]
   Genes: DDD_RS17090

15. oligopeptide-transporting ATPase, EC 3.6.3.23, 3.A.1.5.-
   H2O [cytosol] + ATP [cytosol] + Gly-Met [extracellular space] -> ADP [cytosol] + Phosphate [cytosol] + H+ [cytosol] + Gly-Met [cytosol]
   Genes: DDD_RS09650 or DDD_RS16415 or DDD_RS11030

16. cytochrome oxidase bo3 (ubiquinol-8: 2.5 protons)
   0.5 O2 [cytosol] + 2.5 H+ [cytosol] + Ubiquinol-8 [cytosol] -> H2O [cytosol] + 2.5 H+ [extracellular space] + Ubiquinone-8 [cytosol]
   Genes: DDD_RS07275

17. Transport of deoxyadenosine, extracellular
   H+ [extracellular space] + Deoxyadenosine [extracellular space] <-> H+ [cytosol] + Deoxyadenosine [cytosol]
   Genes: DDD_RS04885

18. oligopeptide-transporting ATPase, EC 3.6.3.23, 3.A.1.5.-
   H2O [cytosol] + ATP [cytosol] + ala-L-asp-L [extracellular space] -> ADP [cytosol] + Phosphate [cytosol] + H+ [cytosol] + ala-L-asp-L [cytosol]
   Genes: DDD_RS09650 or DDD_RS16415 or DDD_RS11030

19. Transport of deoxycytidine, extracellular
   H+ [extracellular space] + Deoxycytidine [extracellular space] <-> H+ [cytosol] + Deoxycytidine [cytosol]
   Genes: DDD_RS04885

20. Gly-Phe ABC transporters, EC 3.A.1.5.-
   H2O [cytosol] + ATP [cytosol] + Gly-Phe [extracellular space] -> ADP [cytosol] + Phosphate [cytosol] + H+ [cytosol] + Gly-Phe [cytosol]
   Genes: DDD_RS09650 or DDD_RS16415 or DDD_RS11030

21. Gly-Cys ABC transporters, EC 3.A.1.5.-
   H2O [cytosol] + ATP [cytosol] + Gly-Cys [extracellular space] -> ADP [cytosol] + Phosphate [cytosol] + H+ [cytosol] + Gly-Cys [cytosol]
   Genes: DDD_RS09650 or DDD_RS16415 or DDD_RS11030

22. deoxyguanosine transport in via proton symport
   H+ [extracellular space] + Deoxyguanosine [extracellular space] <-> H+ [cytosol] + Deoxyguanosine [cytosol]
   Genes: DDD_RS04885

23. oligopeptide-transporting ATPase, EC 3.6.3.23, 3.A.1.5.-
   H2O [cytosol] + ATP [cytosol] + Gly-Gln [extracellular space] -> ADP [cytosol] + Phosphate [cytosol] + H+ [cytosol] + Gly-Gln [cytosol]
   Genes: DDD_RS09650 or DDD_RS16415 or DDD_RS11030

24. deoxyinosine transport in via proton symport
   H+ [extracellular space] + Deoxyinosine [extracellular space] <-> H+ [cytosol] + Deoxyinosine [cytosol]
   Genes: DDD_RS04885

25. ATP phosphohydrolase (vitamin B12-importing), EC 3.6.3.33
   H2O [cytosol] + ATP [cytosol] + Vitamin B12r [extracellular space] -> ADP [cytosol] + Phosphate [cytosol] + H+ [cytosol] + Vitamin B12r [cytosol]
   Genes: DDD_RS13975 and DDD_RS15340

26. glycine reversible transport via sodium symport
   Glycine [extracellular space] + Na+ [extracellular space] <-> Glycine [cytosol] + Na+ [cytosol]
   Genes: DDD_RS09825

27. Inorganic phosphate transporter, EC 2.A.20.-.-
   Phosphate [extracellular space] + H+ [extracellular space] <-> Phosphate [cytosol] + H+ [cytosol]
   Genes: DDD_RS08450

28. Gly-Try ABC transporters, EC 3.A.1.5.-
   H2O [cytosol] + ATP [cytosol] + Gly-Tyr [extracellular space] -> ADP [cytosol] + Phosphate [cytosol] + H+ [cytosol] + Gly-Tyr [cytosol]
   Genes: DDD_RS09650 or DDD_RS16415 or DDD_RS11030

29. Proton sodium antiport
   H+ [cytosol] + Na+ [extracellular space] <-> H+ [extracellular space] + Na+ [cytosol]
   Genes: DDD_RS05825 or DDD_RS03535 or DDD_RS00065

30. cobalt transport in/out via permease (no H+)
   Co2+ [cytosol] <-> Co2+ [extracellular space]
   Genes: DDD_RS16530

31. oligopeptide-transporting ATPase, EC 3.6.3.23, 3.A.1.5.-
   H2O [cytosol] + ATP [cytosol] + Ala-Leu [extracellular space] -> ADP [cytosol] + Phosphate [cytosol] + H+ [cytosol] + Ala-Leu [cytosol]
   Genes: DDD_RS09650 or DDD_RS16415 or DDD_RS11030

32. oligopeptide-transporting ATPase, EC 3.6.3.23
   H2O [cytosol] + ATP [cytosol] + gly-asp-L [extracellular space] -> ADP [cytosol] + Phosphate [cytosol] + H+ [cytosol] + gly-asp-L [cytosol]
   Genes: DDD_RS09650 or DDD_RS16415 or DDD_RS11030

33. Dipeptide transport via ABC system (gly-pro-L), EC 3.A.1.5.-
   H2O [cytosol] + ATP [cytosol] + gly-pro-L [extracellular space] -> ADP [cytosol] + Phosphate [cytosol] + H+ [cytosol] + gly-pro-L [cytosol]
   Genes: DDD_RS09650 or DDD_RS16415 or DDD_RS11030

34. sulfate transport in via proton symport, EC 2.A.53.-.-
   Sulfate [extracellular space] + H+ [extracellular space] <-> Sulfate [cytosol] + H+ [cytosol]
   Genes: DDD_RS11475 and DDD_RS10405

35. cytochrome-c oxidase (H+/e- = 2), EC 1.9.3.1
   0.5 O2 [cytosol] + 6 H+ [cytosol] + 2 Cytochrome c2+ [cytosol] <-> H2O [cytosol] + 4 H+ [extracellular space] + 2 Cytochrome c3+ [cytosol]
   Genes: DDD_RS05120 and DDD_RS05125

36. Gly-Leu ABC transporters, EC 3.A.1.5.-
   H2O [cytosol] + ATP [cytosol] + Gly-Leu [extracellular space] -> ADP [cytosol] + Phosphate [cytosol] + H+ [cytosol] + Gly-Leu [cytosol]
   Genes: DDD_RS09650 or DDD_RS16415 or DDD_RS11030

37. ABC-type manganese permease complex, EC 3.6.3.35, 3.A.1.15.-, 7.2.2.c
   H2O [cytosol] + ATP [cytosol] + Mn2+ [extracellular space] -> ADP [cytosol] + Phosphate [cytosol] + Mn2+ [cytosol] + H+ [cytosol]
   Genes: DDD_RS07890 and DDD_RS07885 and DDD_RS07895 and DDD_RS07900

38. O2 transport via diffusion
   O2 [extracellular space] <-> O2 [cytosol]

39. Vitamin ABC transport
   H2O [cytosol] + ATP [cytosol] + Vitamin B12 [extracellular space] -> ADP [cytosol] + Phosphate [cytosol] + H+ [cytosol] + Vitamin B12 [cytosol]
   Genes: DDD_RS13975 and DDD_RS15340

40. Dipeptide transport via ABC system (gly-glu)
   H2O [cytosol] + ATP [cytosol] + gly-glu-L [extracellular space] -> ADP [cytosol] + Phosphate [cytosol] + H+ [cytosol] + gly-glu-L [cytosol]
   Genes: DDD_RS09650 or DDD_RS16415 or DDD_RS11030

41. oligopeptide-transporting ATPase, EC 3.6.3.23, 3.A.1.5.-
   H2O [cytosol] + ATP [cytosol] + Ala-Gln [extracellular space] -> ADP [cytosol] + Phosphate [cytosol] + H+ [cytosol] + Ala-Gln [cytosol]
   Genes: DDD_RS09650 or DDD_RS16415 or DDD_RS11030

42. Dipeptide transport via ABC system (met-ala), EC 3.A.1.5.-
   H2O [cytosol] + ATP [cytosol] + met-L-ala-L [extracellular space] -> ADP [cytosol] + Phosphate [cytosol] + H+ [cytosol] + met-L-ala-L [cytosol]
   Genes: DDD_RS09650 or DDD_RS16415 or DDD_RS11030

43. Dipeptide transport via ABC system (gly-asn), EC 3.A.1.5.-
   H2O [cytosol] + ATP [cytosol] + gly-asn-L [extracellular space] -> ADP [cytosol] + Phosphate [cytosol] + H+ [cytosol] + gly-asn-L [cytosol]
   Genes: DDD_RS09650 or DDD_RS16415 or DDD_RS11030

44. oligopeptide-transporting ATPase, EC 3.6.3.23, 3.A.1.5.-
   H2O [cytosol] + ATP [cytosol] + Ala-His [extracellular space] -> ADP [cytosol] + Phosphate [cytosol] + H+ [cytosol] + Ala-His [cytosol]
   Genes: DDD_RS09650 or DDD_RS16415 or DDD_RS11030

45. CO2 transporter via diffusion
   CO2 [extracellular space] <-> CO2 [cytosol]

46. chlorideion transport out via diffusion
   Cl- [extracellular space] -> Cl- [cytosol]

47. ZN2t4
   Zn2+ [extracellular space] + H+ [cytosol] + K+ [cytosol] -> Zn2+ [cytosol] + H+ [extracellular space] + K+ [extracellular space]

48. Copper transport via ABC system
   H2O [cytosol] + ATP [cytosol] + Cu2+ [extracellular space] -> ADP [cytosol] + Phosphate [cytosol] + Cu2+ [cytosol] + H+ [cytosol]
   Genes: DDD_RS03460 and DDD_RS03515 and DDD_RS05600 and DDD_RS00920

49. Copper-transporting ATPase, EC 3.6.3.-, 3.6.3.4, 3.A.3.-.-
   H2O [cytosol] + ATP [cytosol] + Cu2+ [cytosol] -> ADP [cytosol] + Phosphate [cytosol] + Cu2+ [extracellular space] + H+ [cytosol]
   Genes: DDD_RS03460 and DDD_RS00920 and DDD_RS03515 and DDD_RS05600

50. Mg2+-importing ATPase, EC 3.6.3.2, 7.2.2.m
   H2O [cytosol] + ATP [cytosol] + Mg [extracellular space] -> ADP [cytosol] + Phosphate [cytosol] + H+ [cytosol] + Mg [cytosol]

51. magnesium transport in/out via permease (no H+), EC 1.A.35.-.-
   Mg [cytosol] <-> Mg [extracellular space]
   Genes: DDD_RS16530